199.248 (emmamglass/ProbioticsAndWomensHealth): Pantothenate and CoA biosynthesis
Organism: Campylobacter concisus
13 reactions and 13 genes.
The model file names no subsystems; reactions are grouped by the subsystem or pathway that their identifiers have in BiGG, VMH, KEGG or MetaCyc, so a group may be only a fragment of its pathway.
Gene identifiers with a prefix, such as ccoc:CCON33237_1017, appear to be sequence matches in KEGG and can belong to other species.

1. Acetolactate Synthase, EC 2.2.1.6
   2 Pyruvate + H+ → ALCTT + CO2  (cytosol)
   Genes: ccoc:CCON33237_1017 or cco:CCC13826_0139

2. 2,3-Dihydroxy-3-Methylbutanoate:Nadp+ Oxidoreductase (Isomerizing), EC 1.1.1.86
   NADPH + H+ + ALCTT ⇌ NADP + 2,3-Dihydroxy-isovalerate  (cytosol)
   Genes: ccoc:CCON33237_1327

3. 2,3-Dihydroxy-3-methylbutanoate hydro-lyase, EC 4.2.1.9
   2,3-Dihydroxy-isovalerate → H2O + 3-Methyl-2-oxobutanoate  (cytosol)
   Genes: ccoc:CCON33237_1799

4. 3-CH3-2-OXOBUTANOATE-OH-CH3-XFER-RXN, EC 2.1.2.11
   5-10-Methylenetetrahydrofolate + H2O + 3-Methyl-2-oxobutanoate ⇌ 2-Dehydropantoate + Tetrahydrofolate  (cytosol)
   Genes: ccoc:CCON33237_1339

5. (R)-Pantoate:NADP+ 2-oxidoreductase, EC 1.1.1.169
   NADP + Pantoate ⇌ NADPH + H+ + 2-Dehydropantoate  (cytosol)
   Genes: sdz:Asd1617_00381

6. CoA:apo-[acyl-carrier-protein] pantetheinephosphotransferase, EC 2.7.8.-, 2.7.8.7
   apo-ACP + CoA ⇌ Adenosine 3-5-bisphosphate + ACP  (cytosol)
   Genes: ccoc:CCON33237_0398 or ccoc:CCON33237_1142 or nci:NCTC10296_00707

7. ATP:pantothenate 4'-phosphotransferase, EC 2.7.1.33, 2.7.1.34
   Pantetheine + ATP ⇌ Phosphopantetheine + ADP + H+  (cytosol)
   Genes: ccoc:CCON33237_1556

8. Pantetheine-Phosphate Adenylyltransferase, EC 2.7.7.3
   ATP + Phosphopantetheine → PPi + Dephospho-CoA  (cytosol)
   Genes: ccoc:CCON33237_0917

9. Dephospho-Coa Kinase, EC 2.7.1.24
   Dephospho-CoA + ATP → ADP + CoA + H+  (cytosol)
   Genes: ccoc:CCON33237_0109

10. ATP:pantothenate 4'-phosphotransferase, EC 2.7.1.33
   ATP + PAN ⇌ ADP + H+ + 4-phosphopantothenate  (cytosol)
   Genes: ccoc:CCON33237_1556

11. (R)-4'-Phosphopantothenate:L-Cysteine Ligase, EC 6.3.2.5
   4-phosphopantothenate + CTP + L-Cysteine → CMP + PPi + 2 H+ + (R)-4'-Phosphopantothenoyl-L-cysteine  (cytosol)
   Genes: ccoc:CCON33237_1204

12. N-[(R)-4'-Phosphopantothenoyl]-L-cysteine carboxy-lyase, EC 4.1.1.36
   (R)-4'-Phosphopantothenoyl-L-cysteine + H+ → Phosphopantetheine + CO2  (cytosol)
   Genes: ccoc:CCON33237_1204

13. ATP:pantothenate 4'-phosphotransferase, EC 2.7.1.33
   N-Pantothenoylcysteine + ATP ⇌ ADP + H+ + (R)-4'-Phosphopantothenoyl-L-cysteine  (cytosol)
   Genes: ccoc:CCON33237_1556